Cardiolipin Biosynthesis CL(22:5(4Z,7Z,10Z,13Z,16Z)/16:1(9Z)/22:6(4Z,7Z,10Z,13Z,16Z,19Z)/22:5(4Z,7Z,10Z,13Z,16Z)) (SMP0029865, PW030742)

Organism: Homo sapiens
Category: Metabolic

Summary
Cardiolipin (CL) is an important component of the inner mitochondrial membrane where it constitutes about 20% of the total lipid composition. It is essential for the optimal function of numerous enzymes that are involved in mitochondrial energy metabolism. (Wikipedia) Cardiolipin biosynthesis occurs mainly in the mitochondria, but there also exists an alternative synthesis route for CDP-diacylglycerol that takes place in the endoplasmic reticulum. This second route may supplement this pathway. All membrane-localized enzymes are coloured dark green in the image. First, dihydroxyacetone phosphate (or glycerone phosphate) from glycolysis is used by the cytosolic enzyme glycerol-3-phosphate dehydrogenase [NAD(+)] to synthesize sn-glycerol 3-phosphate. Second, the mitochondrial outer membrane enzyme glycerol-3-phosphate acyltransferase esterifies an acyl-group to the sn-1 position of sn-glycerol 3-phosphate to form 1-acyl-sn-glycerol 3-phosphate (lysophosphatidic acid or LPA). Third, the enzyme 1-acyl-sn-glycerol-3-phosphate acyltransferase converts LPA into phosphatidic acid (PA or 1,2-diacyl-sn-glycerol 3-phosphate) by esterifying an acyl-group to the sn-2 position of the glycerol backbone. PA is then transferred to the inner mitochondrial membrane to continue cardiolipin synthesis. Fourth, magnesium-dependent phosphatidate cytidylyltransferase catalyzes the conversion of PA into CDP-diacylglycerol. Fifth, CDP-diacylglycerol--glycerol-3-phosphate 3-phosphatidyltransferase synthesizes phosphatidylglycerophosphate (PGP). Sixth, phosphatidylglycerophosphatase and protein-tyrosine phosphatase dephosphorylates PGP to form phosphatidylglycerol (PG). Last, cardiolipin synthase catalyzes the synthesis of cardiolipin by transferring a phosphatidyl group from a second CDP-diacylglycerol to PG. It requires a divalent metal cation cofactor.

Proteins
Phosphatidate cytidylyltransferase 2 (CDS2, O95674); Cardiolipin synthase (CRLS1, Q9UJA2); CDP-diacylglycerol--glycerol-3-phosphate 3-phosphatidyltransferase, mitochondrial (PGS1, Q32NB8); Glycerol-3-phosphate acyltransferase 1, mitochondrial (GPAM, Q9HCL2); Glycerol-3-phosphate dehydrogenase [NAD(+)], cytoplasmic (GPD1, P21695); Phosphatidylglycerophosphatase and protein-tyrosine phosphatase 1 (PTPMT1, Q8WUK0); 1-acyl-sn-glycerol-3-phosphate acyltransferase epsilon (AGPAT5, Q9NUQ2)

Metabolites
CDP-DG(22:5(4Z,7Z,10Z,13Z,16Z)/16:1(9Z)); CDP-DG(22:6(4Z,7Z,10Z,13Z,16Z,19Z)/22:5(4Z,7Z,10Z,13Z,16Z)); CL(22:5(4Z,7Z,10Z,13Z,16Z)/16:1(9Z)/22:6(4Z,7Z,10Z,13Z,16Z,19Z)/22:5(4Z,7Z,10Z,13Z,16Z)); Coenzyme A; Cytidine monophosphate; Cytidine triphosphate; Dihydroxyacetone phosphate; Glycerol 3-phosphate; Hydrogen Ion; LPA(22:5(4Z,7Z,10Z,13Z,16Z)/0:0); NAD; NADH; Osbondoyl-CoA; PA(22:5(4Z,7Z,10Z,13Z,16Z)/16:1(9Z)); PG(22:5(4Z,7Z,10Z,13Z,16Z)/16:1(9Z)); PGP(22:5(4Z,7Z,10Z,13Z,16Z)/16:1(9Z)); Palmitoleyl-CoA; Phosphate; Pyrophosphate; Water

Reactions and transport
1. NADH + Dihydroxyacetone phosphate + Hydrogen Ion => NAD + Glycerol 3-phosphate; catalyst: Glycerol-3-phosphate dehydrogenase [NAD(+)], cytoplasmic (GPD1)
2. Osbondoyl-CoA + Glycerol 3-phosphate => Coenzyme A + LPA(22:5(4Z,7Z,10Z,13Z,16Z)/0:0); catalyst: Glycerol-3-phosphate acyltransferase 1, mitochondrial (GPAM)
3. LPA(22:5(4Z,7Z,10Z,13Z,16Z)/0:0) + Palmitoleyl-CoA => Coenzyme A + PA(22:5(4Z,7Z,10Z,13Z,16Z)/16:1(9Z)); catalyst: 1-acyl-sn-glycerol-3-phosphate acyltransferase epsilon (AGPAT5)
4. Cytidine triphosphate + PA(22:5(4Z,7Z,10Z,13Z,16Z)/16:1(9Z)) => CDP-DG(22:5(4Z,7Z,10Z,13Z,16Z)/16:1(9Z)) + Pyrophosphate; catalyst: Phosphatidate cytidylyltransferase 2 (CDS2); EC 2.7.7.41
5. CDP-DG(22:5(4Z,7Z,10Z,13Z,16Z)/16:1(9Z)) + Glycerol 3-phosphate => Cytidine monophosphate + PGP(22:5(4Z,7Z,10Z,13Z,16Z)/16:1(9Z)); catalyst: CDP-diacylglycerol--glycerol-3-phosphate 3-phosphatidyltransferase, mitochondrial (PGS1); EC 2.7.8.5
6. Water + PGP(22:5(4Z,7Z,10Z,13Z,16Z)/16:1(9Z)) => PG(22:5(4Z,7Z,10Z,13Z,16Z)/16:1(9Z)) + Phosphate; catalyst: Phosphatidylglycerophosphatase and protein-tyrosine phosphatase 1 (PTPMT1)
7. PG(22:5(4Z,7Z,10Z,13Z,16Z)/16:1(9Z)) + CDP-DG(22:6(4Z,7Z,10Z,13Z,16Z,19Z)/22:5(4Z,7Z,10Z,13Z,16Z)) => Cytidine monophosphate + CL(22:5(4Z,7Z,10Z,13Z,16Z)/16:1(9Z)/22:6(4Z,7Z,10Z,13Z,16Z,19Z)/22:5(4Z,7Z,10Z,13Z,16Z)); catalyst: Cardiolipin synthase (CRLS1)

Linked pathways
Glycolysis via Dihydroxyacetone phosphate

References
PMID 16678169, PMID 21173190, PMID 22409430, PMID 18238778, PMID 16460752, PMID 24549054, PMID 7772607, PMID 14702039, PMID 17974005